One subsystem of SRR9206269.asm1 (Gibbons-Lab/2021_microbiome_course_data), a genome-scale metabolic model of an organism or community that the file does not name: 5 reactions and 5 genes.
The model file names no subsystems; reactions are grouped by the subsystem or pathway that their identifiers have in BiGG, VMH, KEGG or MetaCyc, so a group may be only a fragment of its pathway.

1. Malic enzyme (NAD), EC 1.1.1.38, 1.1.1.39
   L-Malate + NAD+ → CO2 + NADH + Pyruvate  (cytosol)
   Genes: k141_73_99

2. Malic enzyme (NADP), EC 1.1.1.40
   L-Malate + NADP+ → CO2 + NADPH + Pyruvate  (cytosol)
   Genes: k141_73_99

3. Inorganic diphosphatase, EC 3.6.1.1
   H2O + Diphosphate → H+ + 2 Phosphate  (cytosol)
   Genes: k141_44_46 or k141_71_63 or k141_75_7

4. Inorganic triphosphatase, EC 3.6.1.25
   H2O + Inorganic triphosphate → H+ + Phosphate + Diphosphate  (cytosol)
   Genes: k141_75_7

5. Phosphoenolpyruvate carboxykinase, EC 4.1.1.49
   ATP + Oxaloacetate → ADP + CO2 + Phosphoenolpyruvate  (cytosol)
   Genes: k141_42_74

Genes: k141_73_99, k141_44_46, k141_71_63, k141_75_7, k141_42_74

Subsystem: Anaplerotic Reactions